Cofactor and Prosthetic Group Metabolism in an organism or community that the file does not name
Subsystem of 262 (emmaatlls/git_repository_emma), a genome-scale metabolic model of an organism or community that the file does not name. It holds 4 reactions and 10 genes.
The model file names no subsystems; reactions are grouped by the subsystem or pathway that their identifiers have in BiGG, VMH, KEGG or MetaCyc, so a group may be only a fragment of its pathway.

- 6-hydroxymethyl dihydropterin + ATP => 6-hydroxymethyl-dihydropterin pyrophosphate + AMP + H+ in the cytosol. 6-hydroxymethyl-dihydropterin pyrophosphokinase, encoded by HEJEAJ_01961.
- 4-(1-D-Ribitylamino)-5-aminouracil + 3,4-dihydroxy-2-butanone 4-phosphate => 6,7-Dimethyl-8-(1-D-ribityl)lumazine + 2 H2O + Phosphate in the cytosol. Riboflavin synthase, encoded by HEJEAJ_02601.
- ATP + CoA + O-Succinylbenzoate => AMP + Diphosphate + O-Succinylbenzoyl-CoA in the cytosol. O-succinylbenzoate-CoA ligase, no gene assigned.
- Hydrogen peroxide + Reduced thioredoxin => 2 H2O + Oxidized thioredoxin in the cytosol. Hydrogen peroxide reductase (thioredoxin) (EC 1.11.1.15, 1.11.1.16), encoded by HEJEAJ_01308 or HEJEAJ_01743 or HEJEAJ_02330 or HEJEAJ_03120 or (HEJEAJ_00737 and HEJEAJ_01983) or (HEJEAJ_01249 and HEJEAJ_01983) or (HEJEAJ_01743 and HEJEAJ_02366) or (HEJEAJ_01983 and HEJEAJ_03120) or (HEJEAJ_02366 and HEJEAJ_03120). MetaNetX MNXR104815.

Genes: HEJEAJ_01961, HEJEAJ_02601, HEJEAJ_01308, HEJEAJ_01743, HEJEAJ_02330, HEJEAJ_03120, HEJEAJ_00737, HEJEAJ_01983, HEJEAJ_01249, HEJEAJ_02366